Nicotinate and nicotinamide metabolism in an organism or community that the file does not name
Subsystem of 1496.2549.PATRIC.KEGGprot.bhi (csbl/cdifficile_diet_interactions), a genome-scale metabolic model of an organism or community that the file does not name. It holds 15 reactions and 16 genes.
The model file names no subsystems; reactions are grouped by the subsystem or pathway that their identifiers have in BiGG, VMH, KEGG or MetaCyc, so a group may be only a fragment of its pathway.
Identifiers like cdc:CD196_0744 are KEGG genes, often of other species, which seem to stand in for this genome's matching genes.

- Deamido-NAD + ATP + NH3 -> NAD + PPi + AMP + 2 H+ in the cytosol. Nad(+) Synthetase (EC 6.3.1.5, 6.3.5.1), encoded by cdc:CD196_0744.
- ATP + NAD <-> NADP + ADP + H+ in the cytosol. Rxnbwi-19.X (EC 2.7.1.23), encoded by cdf:CD630_10490.
- O2 + L-Aspartate -> H2O2 + Iminoaspartate in the cytosol. L-Aspartate Oxidase (EC 1.4.3.16), encoded by cdf:CD630_23710.
- Iminoaspartate + Glycerone-phosphate -> Quinolinate + 2 H2O + Phosphate + H+ in the cytosol. Quinolinate Synthase (EC 2.5.1.72), encoded by cdl:CDR20291_2259.
- Nicotinamide ribonucleotide + H2O <-> Phosphate + N-Ribosylnicotinamide in the cytosol. Nicotinamide ribonucleotide phosphohydrolase (EC 3.1.3.5), encoded by cdc:CD196_2377 or caqu:CAQU_08040 or tco:Theco_1499.
- H2O + N-Ribosylnicotinamide -> Nicotinamide + beta-D-Ribofuranose + H+ in the cytosol. N-ribosylnicotinamide ribohydrolase (EC 3.2.2.-, 3.2.2.1), encoded by cdc:CD196_1605.
- Phosphate + N-Ribosylnicotinamide <-> H+ + Nicotinamide + Ribose 1-phosphate in the cytosol. N-Ribosylnicotinamide:orthophosphate ribosyltransferase (EC 2.4.2.1), encoded by cdc:CD196_1084 or ols:Olsu_1422.
- H2O + Nicotinamide <-> NH3 + Niacin in the cytosol. Nicotinamidase (EC 3.5.1.19, 3.5.1.4), encoded by fia:NA23_04480.
- Nicotinate D-ribonucleoside + Phosphate <-> H+ + Niacin + Ribose 1-phosphate in the cytosol. Nicotinate D-ribonucleoside:orthophosphate ribosyltransferase (EC 2.4.2.1), encoded by cdc:CD196_1084 or ols:Olsu_1422.
- PPi + Nicotinate ribonucleotide <-> PRPP + Niacin in the cytosol. Nicotinate Phosphoribosyltransferase (EC 2.4.2.11), encoded by cdf:CD630_35430 or aaxa:NCTC10138_01451.
- H2O + NADP + Niacin <-> 6-Hydroxynicotinate + NADPH + H+ in the cytosol. nicotinate:NADP+ 6-oxidoreductase (hydroxylating) (EC 1.17.1.5), encoded by dor:Desor_1381.
- ATP + N-Ribosylnicotinamide <-> ADP + H+ + Nicotinamide ribonucleotide in the cytosol. ATP:N-ribosylnicotinamide 5'-phosphotransferase (EC 2.7.1.22), encoded by smf:Smon_0517.
- H2O + Nicotinamide ribonucleotide <-> NH3 + Nicotinate ribonucleotide in the cytosol. Nicotinamide-D-ribonucleotide amidohydrolase (EC 3.5.1.42), encoded by cdf:CD630_14090.
- Nicotinate ribonucleotide + H2O -> Nicotinate D-ribonucleoside + Phosphate in the cytosol. Nicotinate D-ribonucleotide phosphohydrolase (EC 3.1.3.5), encoded by cdc:CD196_2377 or caqu:CAQU_08040 or tco:Theco_1499.
- ATP + Nicotinamide ribonucleotide <-> NAD + PPi in the cytosol. ATP:nicotinamide-nucleotide adenylyltransferase (EC 2.7.7.1, 2.7.7.18), no gene assigned.

Genes: cdc:CD196_2377, caqu:CAQU_08040, tco:Theco_1499, cdc:CD196_0744, cdf:CD630_14090, cdl:CDR20291_2259, cdc:CD196_1605, cdc:CD196_1084, ols:Olsu_1422, cdf:CD630_10490, cdf:CD630_35430, aaxa:NCTC10138_01451, cdf:CD630_23710, fia:NA23_04480, dor:Desor_1381, smf:Smon_0517